Phenylalanine, tyrosine and tryptophan biosynthesis in Synechococcus sp. (strain RCC307)
Subsystem of Path2Models BMID000000140568, a genome-scale metabolic model of Synechococcus sp. (strain RCC307). It holds 29 reactions and 18 genes.
The model assigns no subsystems; reactions are grouped by the KEGG pathway of their KEGG reaction, so a group may be only a fragment of its pathway. Arrows are two-way because the pipeline did not curate directions.

1. L-serine hydro-lyase [adding 1-C-(indol-3-yl)glycerol 3-phosphate; L-tryptophan and glyceraldehyde-3-phosphate-forming] (MNXR5139_i), EC 4.2.1.20
   H2O + D-glyceraldehyde 3-phosphate + L-tryptophan zwitterion <-> L-serine + (1S,2R)-1-C-(indol-3-yl)glycerol 3-phosphate(2-)  (intracellular)
   Genes: SynRCC307_1600 or SynRCC307_2271

2. (1S,2R)-1-C-(indol-3-yl)glycerol 3-phosphate D-glyceraldehyde-3-phosphate-lyase (MNXR5141_i), EC 4.1.2.8, 4.2.1.20
   indole + D-glyceraldehyde 3-phosphate <-> (1S,2R)-1-C-(indol-3-yl)glycerol 3-phosphate(2-)  (intracellular)
   Genes: SynRCC307_1600

3. 1-(2-Carboxyphenylamino)-1-deoxy-D-ribulose-5-phosphate carboxy-lyase(cyclizing) (MNXR3091_i), EC 4.1.1.48
   H(+) + 1-(2-carboxylatophenylamino)-1-deoxy-D-ribulose 5-phosphate(3-) <-> CO(2) + H2O + (1S,2R)-1-C-(indol-3-yl)glycerol 3-phosphate(2-)  (intracellular)
   Genes: SynRCC307_0616

4. prephenate hydro-lyase (decarboxylating; phenylpyruvate-forming) (MNXR4404_i), EC 1.3.1.12, 4.2.1.51, 4.2.1.91
   H(+) + prephenate <-> CO(2) + H2O + keto-phenylpyruvate  (intracellular)
   Genes: SynRCC307_2174

5. L-arogenate hydro-lyase (decarboxylating; L-phenylalanine-forming) (MNXR8552_i), EC 4.2.1.51, 4.2.1.91
   H(+) + L-arogenate(1-) <-> CO(2) + H2O + L-phenylalanine  (intracellular)
   Genes: SynRCC307_2174

6. L-arogenate:NADP+ oxidoreductase (MNXR8606_i), EC 1.3.1.43, 1.3.1.78, 1.3.1.79
   CO(2) + NADPH + L-tyrosine zwitterion <-> NADP(+) + L-arogenate(1-)  (intracellular)
   Genes: SynRCC307_2107

7. L-arogenate:NAD+ oxidoreductase (MNXR7251_i), EC 1.3.1.43, 1.3.1.79
   NADH(2-) + CO(2) + L-tyrosine zwitterion <-> L-arogenate(1-) + NAD(+)  (intracellular)
   Genes: SynRCC307_2107

8. L-phenylalanine:NAD+ oxidoreductase (deaminating) (MNXR7121_i), EC 1.4.1.20, 1.4.1.9
   H2O + NAD(+) + L-phenylalanine <-> H(+) + NADH(2-) + NH4(+) + keto-phenylpyruvate  (intracellular)
   Genes: SynRCC307_1458 or SynRCC307_2242

9. shikimate:NAD+ 3-oxidoreductase (MNXR56274_i), EC 1.1.1.-, 1.1.1.25, 1.1.1.282
   H(+) + NADH(2-) + 3-Dehydroshikimate <-> shikimate + NAD(+)  (intracellular)
   Genes: SynRCC307_2518

10. ATP:shikimate 3-phosphotransferase (MNXR4842_i), EC 2.7.1.71
   H(+) + 3-phosphoshikimate + ADP <-> ATP + shikimate  (intracellular)
   Genes: SynRCC307_0291

11. Shikimate:NADP+ 3-oxidoreductase (MNXR55917_i), EC 1.1.1.25, 1.1.1.282
   H(+) + NADPH + 3-Dehydroshikimate <-> NADP(+) + shikimate  (intracellular)
   Genes: SynRCC307_2518

12. Shikimate:pyrroloquinoline-quinone 3-oxidoreductase (MNXR59365_i), EC 1.1.5.8, 1.1.99.25
   3-Dehydroshikimate + pyrroloquinoline quinol(3-) <-> pyrroloquinoline quinone + shikimate  (intracellular)
   Genes: SynRCC307_2518

13. chorismate pyruvate-lyase (amino-accepting; anthranilate-forming) (MNXR729_i), EC 4.1.3.27
   H(+) + anthranilate + H2O + pyruvate <-> NH4(+) + chorismate(2-)  (intracellular)
   Genes: SynRCC307_2088

14. 5-O-(1-Carboxyvinyl)-3-phosphoshikimate phosphate-lyase (chorismate-forming) (MNXR1160_i), EC 4.2.3.5
   chorismate(2-) + phosphate <-> 5-O-(1-carboxylatovinyl)-3-phosphonatoshikimate  (intracellular)
   Genes: SynRCC307_2190

15. Phosphoenolpyruvate:3-phosphoshikimate 5-O-(1-carboxyvinyl)-transferase (MNXR4464_i), EC 2.5.1.19
   3-phosphoshikimate + phosphoenolpyruvate <-> 5-O-(1-carboxylatovinyl)-3-phosphonatoshikimate + phosphate  (intracellular)
   Genes: SynRCC307_1150

16. Chorismate pyruvate-lyase (amino-accepting) (MNXR32743_i), EC 4.1.3.27
   H(+) + anthranilate + pyruvate + L-glutamate <-> chorismate(2-) + L-glutamine zwitterion  (intracellular)
   Genes: SynRCC307_2088

17. Chorismate pyruvatemutase (MNXR1159_i), EC 5.4.99.5
   chorismate(2-) <-> prephenate  (intracellular)
   Genes: SynRCC307_0643

18. L-Phenylalanine:oxygen oxidoreductase (deaminating) (MNXR10200_i), EC 1.4.3.2
   H2O + dioxygen + L-phenylalanine <-> NH4(+) + keto-phenylpyruvate + hydrogen peroxide  (intracellular)
   Genes: SynRCC307_1458 or SynRCC307_2242

19. L-Tyrosine:oxygen oxidoreductase (deaminating) (MNXR14134_i), EC 1.4.3.2
   H(+) + H2O + dioxygen + L-tyrosine zwitterion <-> H(+) + NH4(+) + 3-(4-hydroxyphenyl)pyruvate + hydrogen peroxide  (intracellular)
   Genes: SynRCC307_1458 or SynRCC307_2242

20. L-tyrosine:2-oxoglutarate aminotransferase (MNXR32524_i), EC 2.6.1.1, 2.6.1.5, 2.6.1.57, 2.6.1.9
   2-oxoglutarate + L-tyrosine zwitterion <-> 3-(4-hydroxyphenyl)pyruvate + L-glutamate  (intracellular)
   Genes: SynRCC307_1458 or SynRCC307_2242

21. L-tyrosine:pyruvate aminotransferase (MNXR18726_i), EC 2.6.1.58
   pyruvate + L-tyrosine zwitterion <-> 3-(4-hydroxyphenyl)pyruvate + L-alanine zwitterion  (intracellular)
   Genes: SynRCC307_1458 or SynRCC307_2242

22. L-phenylalanine:pyruvate aminotransferase (MNXR8072_i), EC 2.6.1.58
   pyruvate + L-phenylalanine <-> keto-phenylpyruvate + L-alanine zwitterion  (intracellular)
   Genes: SynRCC307_1458 or SynRCC307_2242

23. L-Phenylalanine:2-oxoglutarate aminotransferase (MNXR32168_i), EC 2.6.1.1, 2.6.1.24, 2.6.1.42, 2.6.1.5, 2.6.1.57, 2.6.1.58, 2.6.1.60, 2.6.1.7, 2.6.1.9
   2-oxoglutarate + L-phenylalanine <-> keto-phenylpyruvate + L-glutamate  (intracellular)
   Genes: SynRCC307_2242 or SynRCC307_1458

24. L-serine hydro-lyase (adding indole; L-tryptophan-forming) (MNXR5140_i), EC 4.2.1.122, 4.2.1.20
   H2O + L-tryptophan zwitterion <-> indole + L-serine  (intracellular)
   Genes: SynRCC307_2271 or SynRCC307_1600

25. Phosphoenolpyruvate:D-erythrose-4-phosphate C-(1-carboxyvinyl)transferase (phosphate hydrolysing, 2-carboxy-2-oxoethyl-forming) (MNXR1486_i), EC 2.5.1.54, 4.1.2.15
   H2O + D-erythrose 4-phosphate(2-) + phosphoenolpyruvate <-> 7-phospho-2-dehydro-3-deoxy-D-arabino-heptonate + phosphate  (intracellular)
   Genes: SynRCC307_2507

26. 2-Dehydro-3-deoxy-D-arabino-heptonate 7-phosphate phosphate-lyase (cyclyzing) (MNXR1594_i), EC 4.2.3.4, 4.6.1.3
   (-)-3-dehydroquinate + phosphate <-> 7-phospho-2-dehydro-3-deoxy-D-arabino-heptonate  (intracellular)
   Genes: SynRCC307_1419

27. N-(5-Phospho-D-ribosyl)anthranilate:pyrophosphate phosphoribosyl-transferase (MNXR55047_i), EC 2.4.2.18
   anthranilate + 5-phosphoribosyl diphosphate <-> diphosphate(3-) + N-(5-phosphonato-beta-D-ribosyl)anthranilate  (intracellular)
   Genes: SynRCC307_1332

28. N-(5-Phospho-beta-D-ribosyl)anthranilate ketol-isomerase (MNXR4422_i), EC 5.3.1.24
   N-(5-phosphonato-beta-D-ribosyl)anthranilate <-> 1-(2-carboxylatophenylamino)-1-deoxy-D-ribulose 5-phosphate(3-)  (intracellular)
   Genes: SynRCC307_1580

29. 3-Dehydroquinate hydro-lyase (MNXR55233_i), EC 4.2.1.10
   H2O + 3-Dehydroshikimate <-> (-)-3-dehydroquinate  (intracellular)
   Genes: SynRCC307_0456